One subsystem of AGORA2 Escherichia coli TW10246, a genome-scale metabolic model of Escherichia coli TW10246, version 2.01: 184 reactions and 4 genes (part 2 of 2).

reaction | equation | compartment | EC | gene rule | PMID
M1 Glucuronide beta-glucuronidase | M1 Glucuronide + Water -> D-glucuronate + Gemfibrozil M1 (4-Ring Hydroxylated Metabolite) + proton | cytosol | - | 1005517.3.2660_56.peg or 1005517.3.2661_56.peg | -
glucuronide-thiomethyl-acetaminophen conjugate beta-glucuronidase | glucuronide-thiomethyl-acetaminophen conjugate + Water -> D-glucuronate + thiomethyl-conjugate-acetaminophen | cytosol | - | 1005517.3.2660_56.peg or 1005517.3.2661_56.peg | -
H+/K+ Gastric/Non-Gastric P-ATPase And ABC ATPase, periplasmatic | ATP [cytosol] + Water [cytosol] + potassium [periplasm] -> ADP [cytosol] + proton [periplasm] + potassium [cytosol] + hydrogenphosphate [cytosol] | several | 3.6.3.10, 3.6.3.12 | - | -
Hesperetin 3 7-Diglucuronide beta-glucuronidase | Water + Hesperetin 3,7-Diglucuronide -> D-glucuronate + Hesperetin 7-O-Glucuronide (Aglycone Of Hesperidin) | cytosol | - | 1005517.3.2660_56.peg or 1005517.3.2661_56.peg | -
Hesperetin 7-O-Glucuronide (Aglycone Of Hesperidin) beta-glucuronidase | Water + Hesperetin 7-O-Glucuronide (Aglycone Of Hesperidin) -> D-glucuronate + Hesperetin | cytosol | - | 1005517.3.2660_56.peg or 1005517.3.2661_56.peg | -
Hesperetin 3 7-Diglucuronide beta-glucuronidase | Water + Hesperetin 3,7-Diglucuronide -> D-glucuronate + Hesperetin 3-O-Glucuronide (Aglycone Of Hesperidin) | cytosol | - | 1005517.3.2660_56.peg or 1005517.3.2661_56.peg | -
Hesperetin 3-O-Glucuronide (Aglycone Of Hesperidin) beta-glucuronidase | Water + Hesperetin 3-O-Glucuronide (Aglycone Of Hesperidin) -> D-glucuronate + Hesperetin | cytosol | - | 1005517.3.2660_56.peg or 1005517.3.2661_56.peg | -
Hesperetin 3-O-Glucuronide 7-Sulfate beta-glucuronidase | Water + Hesperetin 3-O-Glucuronide 7-Sulfate -> D-glucuronate + proton + Hesperetin 7-O-Sulfate | cytosol | - | 1005517.3.2660_56.peg or 1005517.3.2661_56.peg | -
Hesperetin 7-O-Glucuronide 3-Sulfate beta-glucuronidase | Water + Hesperetin 7-O-Glucuronide 3-Sulfate -> D-glucuronate + proton + Hesperetin 3-O-Sulfate | cytosol | - | 1005517.3.2660_56.peg or 1005517.3.2661_56.peg | -
ibuprofen acyl glucuronide beta-glucuronidase | Water + ibuprofen acyl glucuronide -> D-glucuronate + proton + ibuprofen-S | cytosol | - | 1005517.3.2660_56.peg or 1005517.3.2661_56.peg | -
Indomethacin Glucuronide beta-glucuronidase | Water + Indomethacin Glucuronide -> D-glucuronate + proton + Indomethacin | cytosol | - | 1005517.3.2660_56.peg or 1005517.3.2661_56.peg | -
Indanyl Glucuronide M1 beta-glucuronidase | Water + Indanyl Glucuronide M1 -> D-glucuronate + proton + Indinavir | cytosol | - | 1005517.3.2660_56.peg or 1005517.3.2661_56.peg | -
5-aminosalicylic acid acetylation | Acetyl-CoA + Isoniazid <-> N-Acetylisoniazid + Coenzyme A | cytosol | - | 1005517.3.2383_48.peg | -
Isosorbide 5-Mononitrate 2-Beta-D-Glucuronide beta-glucuronidase | Water + Isosorbide 5-Mononitrate 2-Beta-D-Glucuronide -> D-glucuronate + Isosorbide 5-Mononitrate | cytosol | - | 1005517.3.2660_56.peg or 1005517.3.2661_56.peg | -
Ketoprofen Glucuronide beta-glucuronidase | Water + Ketoprofen Glucuronide -> D-glucuronate + proton + Ketoprofen (2-(3-Benzoylphenyl)Propionic Acid) | cytosol | - | 1005517.3.2660_56.peg or 1005517.3.2661_56.peg | -
Losartan-N1-glucuronide beta-glucuronidase | Water + Losartan-N1-glucuronide -> D-glucuronate + proton + Losartan | cytosol | - | 1005517.3.2660_56.peg or 1005517.3.2661_56.peg | -
Losartan-M4 (glucuronide derivative) beta-glucuronidase | Water + Losartan-M4 (glucuronide derivative) -> D-glucuronate + proton + Losartan-E3174/ losartan-M6 | cytosol | - | 1005517.3.2660_56.peg or 1005517.3.2661_56.peg | -
Losartan-N2-glucuronide / Losartan-M7 beta-glucuronidase | Water + Losartan-N2-glucuronide / Losartan-M7 -> D-glucuronate + proton + Losartan | cytosol | - | 1005517.3.2660_56.peg or 1005517.3.2661_56.peg | -
Midazolam-glucuronide beta-glucuronidase | Water + Midazolam-Glucuronide -> D-glucuronate + proton + Midazolam | cytosol | - | 1005517.3.2660_56.peg or 1005517.3.2661_56.peg | -
Midazolam Glucuronide beta-glucuronidase | Water + Midazolam Glucuronide -> D-glucuronate + Midazolam | cytosol | - | 1005517.3.2660_56.peg or 1005517.3.2661_56.peg | -
Misonidazole Glucuronide beta-glucuronidase | Water + Misonidazole Glucuronide -> D-glucuronate + Misonidazole | cytosol | - | 1005517.3.2660_56.peg or 1005517.3.2661_56.peg | -
Morphine 3-Glucuronide beta-glucuronidase | Water + Morphine 3-Glucuronide -> D-glucuronate + proton + Morphine | cytosol | - | 1005517.3.2660_56.peg or 1005517.3.2661_56.peg | -
Morphine 6-Glucuronide beta-glucuronidase | Water + Morphine 6-Glucuronide -> D-glucuronate + proton + Morphine | cytosol | - | 1005517.3.2660_56.peg or 1005517.3.2661_56.peg | -
Metronidazole Beta-D-Glucuronide beta-glucuronidase | Water + Metronidazole Beta-D-Glucuronide -> D-glucuronate + Metronidazole | cytosol | - | 1005517.3.2660_56.peg or 1005517.3.2661_56.peg | -
Nisoldipine (M5) Glucuronide beta-glucuronidase | Water + Nisoldipine (M5) Glucuronide -> D-glucuronate + proton + Nisoldipine (M5) | cytosol | - | 1005517.3.2660_56.peg or 1005517.3.2661_56.peg | -
Norverapamil Glucuronide beta-glucuronidase | Water + proton + Norverapamil Glucuronide -> D-glucuronate + Norverapamil | cytosol | - | 1005517.3.2660_56.peg or 1005517.3.2661_56.peg | -
beta-glucuronidase reaction product export Norverapamil, periplasmatic | Norverapamil [cytosol] -> Norverapamil [periplasm] | several | - | - | -
Nitrazepam Microbiota nitroreduction, periplasmatic | 3 proton [periplasm] + 3 Nicotinamide adenine dinucleotide phosphate - reduced [cytosol] + Nitrazepam, Benzalin, Neozepam [periplasm] <-> 7-Amino Nitrozepam [periplasm] + 2 Water [periplasm] + 3 Nicotinamide adenine dinucleotide phosphate [cytosol] | several | - | - | -
N-Hydroxylated Phenacetin Glucuronide beta-glucuronidase | N-Hydroxylated Phenacetin Glucuronide + Water -> N-Hydroxylated Phenacetin + D-glucuronate | cytosol | - | 1005517.3.2660_56.peg or 1005517.3.2661_56.peg | -
O-Desmethylepigalantamine Glucuronide beta-glucuronidase | Water + O-Desmethylepigalantamine Glucuronide -> D-glucuronate + O-Desmethylepigalantamine | cytosol | - | 1005517.3.2660_56.peg or 1005517.3.2661_56.peg | -
O-Desmethylgalantamine Glucuronide beta-glucuronidase | Water + O-Desmethylgalantamine Glucuronide -> D-glucuronate + O-Desmethylgalantamine | cytosol | - | 1005517.3.2660_56.peg or 1005517.3.2661_56.peg | -
Etravarine Monohydroxylated Glucuronide (M7) beta-glucuronidase | Water + Etravarine Monohydroxylated Glucuronide (M7) -> D-glucuronate + proton + Etravarine Monohydroxylated (M1, M2, M3) | cytosol | - | 1005517.3.2660_56.peg or 1005517.3.2661_56.peg | -
Phenobarbital O-Glucuronide beta-glucuronidase | Water + Phenobarbital O-Glucuronide -> D-glucuronate + P-Hydroxyphenobarbital | cytosol | - | 1005517.3.2660_56.peg or 1005517.3.2661_56.peg | -
3-(3-Hydroxyphenyl)Propionate Glucuronide beta-glucuronidase | Water + 3-(3-Hydroxyphenyl)Propionate Glucuronide -> D-glucuronate + p-hydroxyphenylpropionic acid | cytosol | - | 1005517.3.2660_56.peg or 1005517.3.2661_56.peg | -
Phenacetin Glucuronide beta-glucuronidase | Water + Phenacetin Glucuronide -> N-Hydroxylated Phenacetin + D-glucuronate | cytosol | - | 1005517.3.2660_56.peg or 1005517.3.2661_56.peg | -
Probenecid Acyl Beta-D-Glucuronide beta-glucuronidase | Water + Probenecid Acyl Beta-D-Glucuronide -> D-glucuronate + proton + Probenecid | cytosol | - | 1005517.3.2660_56.peg or 1005517.3.2661_56.peg | -
Prontosil Glucuronide beta-glucuronidase | Water + Prontosil Glucuronide -> D-glucuronate + Prontosil | cytosol | - | 1005517.3.2660_56.peg or 1005517.3.2661_56.peg | -
Propranolol Glucuronide beta-glucuronidase | Water + Propranolol Glucuronide -> D-glucuronate + Propranolol | cytosol | - | 1005517.3.2660_56.peg or 1005517.3.2661_56.peg | -
Paroxetine Mii Glucuronide beta-glucuronidase | Water + Paroxetine Mii Glucuronide -> D-glucuronate + proton + Paroxetine Mii | cytosol | - | 1005517.3.2660_56.peg or 1005517.3.2661_56.peg | -
Paroxetine Mi Glucuronide beta-glucuronidase | Water + Paroxetine Mi Glucuronide -> D-glucuronate + proton + Paroxetine Mi | cytosol | - | 1005517.3.2660_56.peg or 1005517.3.2661_56.peg | -
pitavastatin-glucuronide beta-glucuronidase | 2 Water + pitavastatin-glucuronide -> 2 D-glucuronate + 2 proton + pitavastatin | cytosol | - | 1005517.3.2660_56.peg or 1005517.3.2661_56.peg | -
pravastatin glucuronide beta-glucuronidase | Water + pravastatin glucuronide -> D-glucuronate + pravastatin | cytosol | - | 1005517.3.2660_56.peg or 1005517.3.2661_56.peg | -
Lactam N-Glucuronide Of R406 beta-glucuronidase | Water + Lactam N-Glucuronide Of R406 -> D-glucuronate + proton + R406 | cytosol | - | 1005517.3.2660_56.peg or 1005517.3.2661_56.peg | -
Glucuronide R529 beta-glucuronidase | Water + Glucuronide R529 -> D-glucuronate + proton + R529 | cytosol | - | 1005517.3.2660_56.peg or 1005517.3.2661_56.peg | -
Regorafenib-glucuronide beta-glucuronidase | Water + regorafenib-N-ß-glucuronide -> D-glucuronate + proton + Regorafenib | cytosol | - | 1005517.3.2660_56.peg or 1005517.3.2661_56.peg | -
Repaglinide Acyl-Beta-D-Glucuronide beta-glucuronidase | Water + Repaglinide Acyl-Beta-D-Glucuronide -> D-glucuronate + proton + Repaglinide | cytosol | - | 1005517.3.2660_56.peg or 1005517.3.2661_56.peg | -
SKF 104557 Carbamyl Glucuronide beta-glucuronidase | Water + SKF 104557 Carbamyl Glucuronide -> Carbon dioxide + D-glucuronate + proton + SKF 104557 (N-Despropyl Ropinirole) | cytosol | - | 1005517.3.2660_56.peg or 1005517.3.2661_56.peg | -
SKF 96990 Glucuronide beta-glucuronidase | Water + SKF 96990 Glucuronide -> D-glucuronate + SKF 96990 | cytosol | - | 1005517.3.2660_56.peg or 1005517.3.2661_56.peg | -
SKF 89124 Glucuronide beta-glucuronidase | Water + SKF 89124 Glucuronide -> D-glucuronate + Hydroxy Ropinirole | cytosol | - | 1005517.3.2660_56.peg or 1005517.3.2661_56.peg | -
rosuvastatin-glucuronide beta-glucuronidase | 2 Water + rosuvastatin-glucuronide -> 2 D-glucuronate + 2 proton + rosuvastatin | cytosol | - | 1005517.3.2660_56.peg or 1005517.3.2661_56.peg | -
R-6-Hydroxywarfarin Glucuronate beta-glucuronidase | R-6-Hydroxywarfarin Glucuronate + Water -> R-6-Hydroxywarfarin + D-glucuronate + 2 proton | cytosol | - | 1005517.3.2660_56.peg or 1005517.3.2661_56.peg | -
R-7-Hydroxy Warfarin Glucuronate beta-glucuronidase | R-7-Hydroxy Warfarin Glucuronate + Water -> R-7-Hydroxywarfarin + D-glucuronate + 2 proton | cytosol | - | 1005517.3.2660_56.peg or 1005517.3.2661_56.peg | -
R-8-Hydroxywarfarin Glucuronate beta-glucuronidase | R-8-Hydroxywarfarin Glucuronate + Water -> R-8-Hydroxywarfarin + D-glucuronate + 2 proton | cytosol | - | 1005517.3.2660_56.peg or 1005517.3.2661_56.peg | -
SCH 488128 beta-glucuronidase | Water + SCH 488128 -> Ezetimibe + D-glucuronate | cytosol | - | 1005517.3.2660_56.peg or 1005517.3.2661_56.peg | -
SCH 57871 Glucuronide beta-glucuronidase | Water + SCH 57871 Glucuronide -> D-glucuronate + SCH 57871 | cytosol | - | 1005517.3.2660_56.peg or 1005517.3.2661_56.peg | -
Selenate reductase (2-demethylmenaquinone), periplasmatic | 2-Demethylmenaquinol 8 [cytosol] + selenate [periplasm] -> 2-Demethylmenaquinone 8 [cytosol] + Water [periplasm] + selenite [periplasm] | several | - | - | -
Selenate reductase (Menaquinol), periplasmatic | Menaquinol 8 [cytosol] + selenate [periplasm] -> Water [periplasm] + Menaquinone 8 [cytosol] + selenite [periplasm] | several | - | - | -
Nw 1689 Acyl Glucuronide beta-glucuronidase | Water + Nw 1689 Acyl Glucuronide -> D-glucuronate + proton + Nw 1689 (N-Dealkylated Safinamide) | cytosol | - | 1005517.3.2660_56.peg or 1005517.3.2661_56.peg | -
Sulfathiazole Glucuronide beta-glucuronidase | Water + Sulfathiazole Glucuronide -> D-glucuronate + Sulfathiazole | cytosol | - | 1005517.3.2660_56.peg or 1005517.3.2661_56.peg | -
simvastatin-acyl-glucuronide beta-glucuronidase | Water + simvastatin-acyl-glucuronide -> D-glucuronate + proton + simvastatin dihydroxy acid form | cytosol | - | 1005517.3.2660_56.peg or 1005517.3.2661_56.peg | -
2-Sulfamoylacetylphenol Glucuronide beta-glucuronidase | Water + 2-Sulfamoylacetylphenol Glucuronide -> D-glucuronate + proton + 2-Sulfamoylacetylphenol | cytosol | - | 1005517.3.2660_56.peg or 1005517.3.2661_56.peg | -
SN38 glucuronide beta-glucuronidase | Water + SN38 glucuronide -> D-glucuronate + proton + SN-38 | cytosol | - | 1005517.3.2660_56.peg or 1005517.3.2661_56.peg | -
Sulfinpyrazone Glucuronide beta-glucuronidase | Water + Sulfinpyrazone Glucuronide -> D-glucuronate + Sulfinpyrazone | cytosol | - | 1005517.3.2660_56.peg or 1005517.3.2661_56.peg | -
Sulfinpyrazone Sulfone Glucuronide beta-glucuronidase | Water + Sulfinpyrazone Sulfone Glucuronide -> D-glucuronate + Sulfinpyrazone Sulfone | cytosol | - | 1005517.3.2660_56.peg or 1005517.3.2661_56.peg | -
Sitagliptin M3 (Ether Glucuronide Conjugate Of A Hydroxylated Derivative) beta-glucuronidase | Water + Sitagliptin M3 (Ether Glucuronide Conjugate Of A Hydroxylated Derivative) -> D-glucuronate + Sitagliptin | cytosol | - | 1005517.3.2660_56.peg or 1005517.3.2661_56.peg | -
Sitagliptin M4 (N-Carbomyl Glucuronide Conjugate) beta-glucuronidase | Water + proton + Sitagliptin M4 (N-Carbomyl Glucuronide Conjugate) -> Carbon dioxide + D-glucuronate + Sitagliptin | cytosol | - | 1005517.3.2660_56.peg or 1005517.3.2661_56.peg | -
S-4-Hydroxywarfarin Glucuronate beta-glucuronidase | S-4-Hydroxywarfarin Glucuronate + Water -> S-4-Hydroxywarfarin + D-glucuronate + 2 proton | cytosol | - | 1005517.3.2660_56.peg or 1005517.3.2661_56.peg | -
S-6-Hydroxywarfarin Glucuronate beta-glucuronidase | S-6-Hydroxywarfarin Glucuronate + Water -> S-6-Hydroxywarfarin + D-glucuronate + 2 proton | cytosol | - | 1005517.3.2660_56.peg or 1005517.3.2661_56.peg | -
N-(2-Methyl-3-Chlorophenyl)-Anthranilic Acid beta-glucuronidase | Water + N-(2-Methyl-3-Chlorophenyl)-Anthranilic Acid -> D-glucuronate + proton + Tolfenamic Acid | cytosol | - | 1005517.3.2660_56.peg or 1005517.3.2661_56.peg | -
Troglitazone Glucuronide beta-glucuronidase | Water + Troglitazone Glucuronide -> D-glucuronate + Troglitazone | cytosol | - | 1005517.3.2660_56.peg or 1005517.3.2661_56.peg | -
NAD(P) transhydrogenase, periplasmatic | 2 proton [periplasm] + Nicotinamide adenine dinucleotide - reduced [cytosol] + Nicotinamide adenine dinucleotide phosphate [cytosol] -> 2 proton [cytosol] + Nicotinamide adenine dinucleotide [cytosol] + Nicotinamide adenine dinucleotide phosphate - reduced [cytosol] | several | 1.6.1.1 | - | -
N-(2-Hydroxymethyl-3-Chlorophenyl)-Anthranilic Acid beta-glucuronidase | Water + N-(2-Hydroxymethyl-3-Chlorophenyl)-Anthranilic Acid -> D-glucuronate + proton + Tolfenamic Acid 2 | cytosol | - | 1005517.3.2660_56.peg or 1005517.3.2661_56.peg | -
N-(2-Hydroxymethyl-3-Chloro-4-Hydroxyphenyl)-Anthranilic Acid beta-glucuronidase | Water + N-(2-Hydroxymethyl-3-Chloro-4-Hydroxyphenyl)-Anthranilic Acid -> D-glucuronate + proton + Tolfenamic Acid 2A | cytosol | - | 1005517.3.2660_56.peg or 1005517.3.2661_56.peg | -
N-(2-Formyl-3-Chlorophenyl) Anthranilic Acid beta-glucuronidase | Water + N-(2-Formyl-3-Chlorophenyl) Anthranilic Acid -> D-glucuronate + proton + Tolfenamic Acid 3 | cytosol | - | 1005517.3.2660_56.peg or 1005517.3.2661_56.peg | -
Tolfenamic Acid M4A beta-glucuronidase | Water + Tolfenamic Acid M4A -> D-glucuronate + proton + Tolfenamic Acid 1A | cytosol | - | 1005517.3.2660_56.peg or 1005517.3.2661_56.peg | -
N-(2-Methyl-3- Chloro-4-Hydroxyphenyl)-Anthranilic Acid beta-glucuronidase | Water + N-(2-Methyl-3- Chloro-4-Hydroxyphenyl)-Anthranilic Acid -> D-glucuronate + proton + Tolfenamic Acid 1A | cytosol | - | 1005517.3.2660_56.peg or 1005517.3.2661_56.peg | -
Tolfenamic Acid M5A beta-glucuronidase | Water + Tolfenamic Acid M5A -> D-glucuronate + Tolfenamic Acid 1B | cytosol | - | 1005517.3.2660_56.peg or 1005517.3.2661_56.peg | -
Tolfenamic Acid M5B beta-glucuronidase | Water + Tolfenamic Acid M5B -> D-glucuronate + N-(2-Methyl-3-Chloro-5-Hydroxyphenyl)-Anthranilic Acid | cytosol | - | 1005517.3.2660_56.peg or 1005517.3.2661_56.peg | -
N-(2-Methyl-3-Chloro-5-Hydroxyphenyl)-Anthranilic Acid beta-glucuronidase | Water + N-(2-Methyl-3-Chloro-5-Hydroxyphenyl)-Anthranilic Acid -> D-glucuronate + proton + Tolfenamic Acid 1B | cytosol | - | 1005517.3.2660_56.peg or 1005517.3.2661_56.peg | -
N-(2-Carboxy-3-Chlorophenyl)-Anthranilic Acid beta-glucuronidase | Water + N-(2-Carboxy-3-Chlorophenyl)-Anthranilic Acid -> D-glucuronate + proton + Tolfenamic Acid 4 | cytosol | - | 1005517.3.2660_56.peg or 1005517.3.2661_56.peg | -
N-(2-Methyl-3-Chloro-4-Metoxyphenyl)-Anthranilic Acid beta-glucuronidase | Water + N-(2-Methyl-3-Chloro-4-Metoxyphenyl)-Anthranilic Acid -> D-glucuronate + proton + Tolfenamic Acid 1X | cytosol | - | 1005517.3.2660_56.peg or 1005517.3.2661_56.peg | -
Telmisartan Glucuronide beta-glucuronidase | Water + Telmisartan Glucuronide -> D-glucuronate + proton + Telmisartan | cytosol | - | 1005517.3.2660_56.peg or 1005517.3.2661_56.peg | -
Tolcapone N-Acetyl Amino Glucuronide beta-glucuronidase | Water + Tolcapone N-Acetyl Amino Glucuronide -> D-glucuronate + Tolcapone N-Acetyl Amino Metabolite | cytosol | - | 1005517.3.2660_56.peg or 1005517.3.2661_56.peg | -
Tolcapone Amine Glucuronide beta-glucuronidase | Water + Tolcapone Amine Glucuronide -> D-glucuronate + Tolcapone Amine Derivative | cytosol | - | 1005517.3.2660_56.peg or 1005517.3.2661_56.peg | -
Tolcapone 3-Beta-D-Glucuronide beta-glucuronidase | Water + Tolcapone 3-Beta-D-Glucuronide -> D-glucuronate + Tolcapone | cytosol | - | 1005517.3.2660_56.peg or 1005517.3.2661_56.peg | -
Tempol 1-O-Glucuronide And 4-O-Glucoside beta-glucuronidase | Water + Tempol 1-O-Glucuronide And 4-O-Glucoside -> D-glucuronate + proton + Tempol 4-O-Glucoside | cytosol | - | 1005517.3.2660_56.peg or 1005517.3.2661_56.peg | -
Tempol 4-O-Glucuronide beta-glucuronidase | Water + Tempol 4-O-Glucuronide -> D-glucuronate + proton + Tempol Hydroxylamine | cytosol | - | 1005517.3.2660_56.peg or 1005517.3.2661_56.peg | -
thiomethyl-sulphoxide-acetaminophen-glucuronide beta-glucuronidase | Water + thiomethyl-sulphoxide-acetaminophen-glucuronide -> D-glucuronate + thiomethyl-sulphoxide-conjugate-acetaminophen | cytosol | - | 1005517.3.2660_56.peg or 1005517.3.2661_56.peg | -
Eltrombopag M3 (Glucuronide Conjugate) beta-glucuronidase | 2 S-Adenosyl-L-homocysteine + Eltrombopag M3 (Glucuronide Conjugate) + 4 proton + 2 Nicotinamide adenine dinucleotide - reduced -> 2 S-Adenosyl-L-methionine + D-glucuronate + 2 Nicotinamide adenine dinucleotide + Sb-611855 (Intermediate Of M3) | cytosol | - | 1005517.3.2660_56.peg or 1005517.3.2661_56.peg | -
glucuronide-conjugate of 3-methoxy-acetaminophen beta-glucuronidase | S-Adenosyl-L-methionine + glucuronide-conjugate of 3-methoxy-acetaminophen + Water -> 3-methoxy-acetaminophen + S-Adenosyl-L-homocysteine + D-glucuronate + proton | cytosol | - | 1005517.3.2660_56.peg or 1005517.3.2661_56.peg | -

Subsystem: Drug metabolism